1496.2746.PATRIC.KEGGprot.bhi (csbl/cdifficile_diet_interactions): Valine, leucine and isoleucine biosynthesis
Organism: an organism or community that the file does not name
13 reactions and 7 genes.
The model file names no subsystems; reactions are grouped by the subsystem or pathway that their identifiers have in BiGG, VMH, KEGG or MetaCyc, so a group may be only a fragment of its pathway.
Identifiers like cdc:CD196_0865 are KEGG genes, often of other species, which seem to stand in for this genome's matching genes.

reaction | equation | compartment | EC | gene rule | PMID
(2R,3S)-3-isopropylmalate:NAD+ oxidoreductase | 3-Isopropylmalate + NAD ⇌ 2-isopropyl-3-oxosuccinate + NADH + H+ | cytosol | 1.1.1.85 | cdc:CD196_0865 | -
(S)-2-Acetolactate methylmutase | (2S)-2-hydroxy-2-methyl-3-oxobutanoate ⇌ 2-Oxo-3-hydroxyisovalerate | cytosol | 1.1.1.86, 5.4.99.3 | cdc:CD196_1436 | -
(R)-2,3-Dihydroxy-3-methylbutanoate:NADP+ oxidoreductase | NADP + 2,3-Dihydroxy-isovalerate ⇌ NADPH + H+ + 2-Oxo-3-hydroxyisovalerate | cytosol | 1.1.1.86 | cdc:CD196_1436 | -
(R)-2,3-Dihydroxy-3-methylpentanoate:NADP+ oxidoreductase | 2,3-Dihydroxy-3-methylvalerate + NADP ⇌ NADPH + H+ + (R)-3-Hydroxy-3-methyl-2-oxopentanoate | cytosol | 1.1.1.86 | cdc:CD196_1436 | -
(S)-2-Aceto-2-hydroxybutanoate:NADP+ oxidoreductase (isomerizing) | 2-Aceto-2-hydroxybutanoate ⇌ (R)-3-Hydroxy-3-methyl-2-oxopentanoate | cytosol | 1.1.1.86, 5.4.99.3 | cdc:CD196_1436 | -
Dihydroxy-Acid Dehydratase | 2,3-Dihydroxy-3-methylvalerate → 3MOP + H2O | cytosol | 4.2.1.9 | cdc:CD196_1884 | -
2-Isopropylmalate Synthase | H2O + Acetyl-CoA + 3-Methyl-2-oxobutanoate → 2-Isopropylmalate + CoA + H+ | cytosol | 2.3.3.13, 4.1.3.12 | cdc:CD196_0862 | -
Isopropylmalate Isomerase | 2-Isopropylmalate ⇌ 2-Isopropylmaleate + H2O | cytosol | 4.2.1.33 | cdf:CD630_09900 or cdc:CD196_0864 | -
Isopropylmalate Isomerase | 3-Isopropylmalate ⇌ H2O + 2-Isopropylmaleate | cytosol | 4.2.1.33 | cdf:CD630_09900 or cdc:CD196_0864 | -
(R)-2-Methylmalate Hydro-Lyase | D-Citramalate ⇌ H2O + Citraconate | cytosol | 4.2.1.35 | cdf:CD630_09900 or cdc:CD196_0864 | -
2-methylmaleate hydratase | Citraconate + H2O ⇌ D-erythro-3-Methylmalate | cytosol | - | cdf:CD630_09900 or cdc:CD196_0864 | -
(2R,3S)-3-methylmalate:NAD+ oxidoreductase | D-erythro-3-Methylmalate + NAD → NADH + CO2 + 2-Oxobutyrate | cytosol | 1.1.1.85 | cdc:CD196_0865 | -
Acetolactate Synthase | Pyruvate + H+ + 2-Oxobutyrate ⇌ CO2 + 2-Aceto-2-hydroxybutanoate | cytosol | 2.2.1.6 | cdc:CD196_1437 | -